One subsystem of C_beijerinckii_13821 (DriesClose/Validation-PaRMMoSaHN), a genome-scale metabolic model of an organism or community that the file does not name: 3 reactions and 2 genes.

- ATP + D-Fructose => H+ + ADP + D-fructose-6-phosphate in the cytosol. ATP:D-fructose 6-phosphotransferase (EC 2.7.1.4), encoded by EGBHEG_06255 or EGBHEG_12540.
- ATP + D-Fructose => H+ + ADP + 6-O-phosphonato-beta-D-fructofuranose in the cytosol. ATP:D-fructose 6-phosphotransferase (EC 2.7.1.4), encoded by EGBHEG_06255 or EGBHEG_12540.
- ATP + FRUCTOSE => H+ + ADP + 6-O-phosphonato-beta-D-fructofuranose in the cytosol. ATP:D-fructose 6-phosphotransferase (EC 2.7.1.4), encoded by EGBHEG_06255 or EGBHEG_12540.

Genes: EGBHEG_06255, EGBHEG_12540

Subsystem: sucrose degradation VII (sucrose 3-dehydrogenase)